Model Exported from COBRA Toolbox (emilpaulitz/PCM): MetaCyc:L-serine biosynthesis I
Organism: an organism or community that the file does not name
3 reactions and 6 genes.

1. O-phospho-L-serine phosphohydrolase, EC 3.1.3.3
   H2O, water + O-Phosphoserine -> Orthophosphate + Serine  (chloroplast)
   Genes: ATN13_1G27380

2. 3-Phospho-D-glycerate:NAD+ 2-oxidoreductase, EC 1.1.1.95
   Nicotinamide adenine dinucleotide + 3-Phosphoglycerate <-> Nicotinamide adenine dinucleotide - reduced + H+, proton + 3-Phosphohydroxypyruvate  (chloroplast)
   Genes: ATN13_1G26530 or ATN13_3G28720 or ATN13_4G41460

3. 3-Phosphoserine:2-oxoglutarate aminotransferase, EC 2.6.1.52
   alpha-Ketoglutarate, 2-Oxoglutarate + O-Phosphoserine <-> Glutamate + 3-Phosphohydroxypyruvate  (chloroplast)
   Genes: ATN13_2G17690 or ATN13_4G42860

Genes: ATN13_1G27380, ATN13_1G26530, ATN13_3G28720, ATN13_4G41460, ATN13_2G17690, ATN13_4G42860